Cardiolipin Biosynthesis CL(18:0/14:0/20:5(5Z,8Z,11Z,14Z,17Z)/20:5(5Z,8Z,11Z,14Z,17Z)) (SMP0643148)

Organism: Rattus norvegicus
Category: Metabolite Pathway / Metabolic
Propagated by homology from S

Summary:
Cardiolipin (CL) is an important component of the inner mitochondrial membrane where it constitutes about 20% of the total lipid composition. It is essential for the optimal function of numerous enzymes that are involved in mitochondrial energy metabolism (Wikipedia). Cardiolipin biosynthesis occurs mainly in the mitochondria, but there also exists an alternative synthesis route for CDP-diacylglycerol that takes place in the endoplasmic reticulum. This second route may supplement this pathway. All membrane-localized enzymes are coloured dark green in the image. First, dihydroxyacetone phosphate (or glycerone phosphate) from glycolysis is used by the cytosolic enzyme glycerol-3-phosphate dehydrogenase [NAD(+)] to synthesize sn-glycerol 3-phosphate. Second, the mitochondrial outer membrane enzyme glycerol-3-phosphate acyltransferase esterifies an acyl-group to the sn-1 position of sn-glycerol 3-phosphate to form 1-acyl-sn-glycerol 3-phosphate (lysophosphatidic acid or LPA). Third, the enzyme 1-acyl-sn-glycerol-3-phosphate acyltransferase converts LPA into phosphatidic acid (PA or 1,2-diacyl-sn-glycerol 3-phosphate) by esterifying an acyl-group to the sn-2 position of the glycerol backbone. PA is then transferred to the inner mitochondrial membrane to continue cardiolipin synthesis. Fourth, magnesium-dependent phosphatidate cytidylyltransferase catalyzes the conversion of PA into CDP-diacylglycerol. Fifth, CDP-diacylglycerol--glycerol-3-phosphate 3-phosphatidyltransferase synthesizes phosphatidylglycerophosphate (PGP). Sixth, phosphatidylglycerophosphatase and protein-tyrosine phosphatase dephosphorylates PGP to form phosphatidylglycerol (PG). Last, cardiolipin synthase catalyzes the synthesis of cardiolipin by transferring a phosphatidyl group from a second CDP-diacylglycerol to PG. It requires a divalent metal cation cofactor.

References:
PMID 15057822, PMID 22673903, PMID 15489334, PMID 15632090